modelPOA (euba/BacArena): Arginine and proline metabolism
Organism: Pseudomonas aeruginosa PAO1
15 reactions and 24 genes.

1. 3-Isopropylmalate:NAD+ oxidoreductase (RR02468)
   3-Isopropylmalate + NAD+ <=> H+ + NADH + 3-Carboxy-4-methyl-2-oxopentanoate
   Genes: leuB

2. CO2 transporter via diffusion (RR08672)
   CO2[e] <=> CO2

3. Glycerol:NAD+ oxidoreductase (RR00667)
   NAD+ + Glycerol <=> H+ + D-Glyceraldehyde + NADH
   Genes: PA5312 or PA0219 or exaC or PA4022 or PA4073 or PA4189 or PA4899 or PA1027

4. ethanol transport in/out via diffusion (RR10070)
   Ethanol[e] <=> Ethanol

5. 5,6,7,8-Tetrahydrofolate:NADP+ oxidoreductase (RR00592)
   NADP+ + Tetrahydrofolate <=> H+ + Dihydrofolate + NADPH
   Genes: folA

6. Chitobiose + H2O >=< 2 N-Acetyl-D-glucosamine (IR00015)
   Chitobiose + H2O => 2 N-Acetyl-D-glucosamine
   Genes: nagZ

7. Prolyl-tRNA synthetase (IR09999)
   L-Proline + tRNA(Pro) + ATP => L-Prolyl-tRNA(Pro) + Pyrophosphate + AMP
   Genes: proS

8. S-Adenosyl-L-methionine:precorrin-3B C17-methyltransferase (IR02666)
   Precorrin 3B + S-Adenosyl-L-methionine => 3 H+ + Precorrin 4 + S-Adenosyl-L-homocysteine
   Genes: cobJ

9. phenazine-1-carboxylic acid synthesis, step 1 (IR10016)
   Chorismate + L-Glutamine => L-Glutamate + 2-amino-2-deoxyisochorismic acid
   Genes: phzE2 or phzE1

10. UDP-2-acetamido-3-amino- 2,3-dideoxy-D-glucuronate-N-acetyltransferase (IR10356)
   UDP-2-acetamido-3-amino- 2,3-dideoxy-D-glucuronic acid + Acetyl-CoA => UDP-2,3-diacetamido- 2,3-dideoxy-D-glucuronic acid + CoA
   Genes: wbpD

11. p-Cumic alcohol:NAD+ oxidoreductase (IR01483)
   NAD+ + Betaine aldehyde + H2O => 2 H+ + NADH + Betaine
   Genes: PA5312 or PA0219 or exaC or PA4022 or PA4073 or PA4189 or PA4899 or PA1027

12. 1,2-dihydroxy-3-keto-5-methylthiopentene dioxygenase (2-keto-4-methylthiobutyrate) (IR09949)
   1,2-dihydroxy-3-keto-5-methylthiopentene + Oxygen => 2-keto-4-methylthiobutyrate + Formate
   Genes: PA1684

13. cytochrome oxidase cbb3 (IR10366)
   6 H+ + Oxygen + 4 Ferrocytochrome c => 2 H+[e] + 2 H2O + 4 Ferricytochrome c
   Genes: (ccoP1 and ccoO1 and ccoN1) or (ccoP2 and ccoO2 and ccoN2)

14. ATP:alpha-D-glucose-1-phosphate adenyltransferase (IR00601)
   H+ + ATP + D-Glucose 1-phosphate => ADPglucose + Pyrophosphate

15. UDP-N-acetyl-D-glucosamine:NAD+ 6-oxidoreductase (IR03556)
   UDP-N-acetyl-D-glucosamine + 2 NAD+ + H2O => UDP-N-acetyl-2-amino-2-deoxy-D-glucuronate + 2 H+ + 2 NADH
   Genes: wbpA

Genes: leuB, PA5312, PA0219, exaC, PA4022, PA4073, PA4189, PA4899, PA1027, folA, nagZ, proS, cobJ, phzE2, phzE1, wbpD, PA1684, ccoP1, ccoO1, ccoN1, ccoP2, ccoO2, ccoN2, wbpA